Fatty acid desaturation (odd-chain) in Homo sapiens
Subsystem of ecModel_batch (SysBioChalmers/EnzymeConstrained_humanModels), a genome-scale metabolic model of Homo sapiens. It holds 6 reactions and 2 genes.

1. (arm) (arm_HMR_2288)
   H+ + heptadecanoyl-CoA + NADPH + O2 -> pmet_HMR_2288  (cytosol)
   Genes: SCD or SCD5

2. (No1) (HMR_2288No1)
   0.00079365 prot_O00767 [extracellular] + pmet_HMR_2288 [cytosol] -> (10Z)-heptadecenoyl-CoA [cytosol] + 2 H2O [cytosol] + NADP+ [cytosol]
   Genes: SCD

3. (No2) (HMR_2288No2)
   0.00079365 prot_Q86SK9 [extracellular] + pmet_HMR_2288 [cytosol] -> (10Z)-heptadecenoyl-CoA [cytosol] + 2 H2O [cytosol] + NADP+ [cytosol]
   Genes: SCD5

4. (arm) (arm_HMR_2289)
   H+ + heptadecanoyl-CoA + NADPH + O2 -> pmet_HMR_2289  (cytosol)
   Genes: SCD or SCD5

5. (No1) (HMR_2289No1)
   0.00079365 prot_O00767 [extracellular] + pmet_HMR_2289 [cytosol] -> 9-heptadecenoyl-CoA [cytosol] + 2 H2O [cytosol] + NADP+ [cytosol]
   Genes: SCD

6. (No2) (HMR_2289No2)
   0.00079365 prot_Q86SK9 [extracellular] + pmet_HMR_2289 [cytosol] -> 9-heptadecenoyl-CoA [cytosol] + 2 H2O [cytosol] + NADP+ [cytosol]
   Genes: SCD5

Genes: SCD, SCD5